Cysteine and methionine metabolism in Clostridium sp. CAG:590
Subsystem of 1262825.0 (lanl/friendlyNets), a genome-scale metabolic model of Clostridium sp. CAG:590. It holds 15 reactions and 18 genes.
The model file names no subsystems; reactions are grouped by the subsystem or pathway that their identifiers have in BiGG, VMH, KEGG or MetaCyc, so a group may be only a fragment of its pathway.

1. acetyl-CoA:L-serine O-acetyltransferase, EC 2.3.1.30
   Acetyl-CoA + L-Serine → CoA + O-Acetyl-L-serine  (cytosol)
   Genes: CCX89681.1

2. O3-acetyl-L-serine:hydrogen-sulfide 2-amino-2-carboxyethyltransferase, EC 2.5.1.47, 2.5.1.65
   H2S + O-Acetyl-L-serine → Acetate + L-Cysteine  (cytosol)
   Genes: CCX87985.1

3. L-Cysteine:2-oxoglutarate aminotransferase, EC 2.6.1.1, 2.6.1.3
   2-Oxoglutarate + L-Cysteine ⇌ Mercaptopyruvate + L-Glutamate  (cytosol)
   Genes: CCX86680.1 or CCX86290.1 or CCX89178.1 or CCX89128.1 or CCX86211.1 or CCX88706.1

4. O-Succinyl-L-homoserine succinate-lyase (adding cysteine), EC 2.5.1.48, 4.2.99.9
   L-Cysteine + O-Succinyl-L-homoserine ⇌ (2R)-2-azaniumyl-4-{[(2R)-2-azaniumyl-2-carboxylatoethyl]sulfanyl}butanoate + Succinate + H+  (cytosol)
   Genes: CCX89458.1 or CCX86383.1 or CCX88776.1

5. Methylthioadenosine methylthioribohydrolase, EC 3.2.2.16, 3.2.2.9
   5-Methylthioadenosine + H2O ⇌ Adenine + 5-Methylthio-D-ribose  (cytosol)
   Genes: (CCX86769.1 or CCX86960.1) and (CCX86769.1 or CCX86960.1)

6. S-Adenosyl-L-homocysteine homocysteinylribohydrolase, EC 3.2.2.9
   H2O + S-Adenosyl-homocysteine ⇌ Adenine + S-Ribosylhomocysteine  (cytosol)
   Genes: CCX86769.1 or CCX86960.1

7. O-acetyl-L-homoserine:hydrogen sulfide S-(3-amino-3-carboxypropyl)transferase, EC 2.5.1.49, 4.2.99.10
   H2S + O-Acetyl-L-homoserine → Acetate + Homocysteine  (cytosol)
   Genes: CCX89458.1 or CCX86383.1 or CCX88776.1

8. 5-Methyltetrahydropteroyltri-L-glutamate:L-homocysteine S-methyltransferase, EC 2.1.1.14
   Homocysteine + 5-Methyltetrahydropteroyltri-L-glutamate ⇌ L-Methionine + Tetrahydropteroyltri-L-glutamate  (cytosol)
   Genes: CCX85270.1

9. ATP:L-methionine S-adenosyltransferase, EC 2.5.1.6
   H2O + ATP + L-Methionine → Phosphate + PPi + S-Adenosyl-L-methionine + H+  (cytosol)
   Genes: CCX88681.1

10. L-methionine:oxidized-thioredoxin S-oxidoreductase, EC 1.8.4.13, 1.8.4.14
   H2O + L-Methionine + trdox ⇌ L-Methionine S-oxide + trdrd  (cytosol)
   Genes: CCX89594.1

11. O-acetyl-L-homoserine acetate-lyase (L-homocysteine forming)
   O-Acetyl-L-homoserine + H2S2O3 + trdrd → Acetate + H+ + Sulfite + Homocysteine + trdox  (cytosol)
   Genes: CCX89458.1 or CCX86383.1 or CCX88776.1

12. 5-Methyltetrahydrofolate:L-homocysteine S-methyltransferase, EC 2.1.1.13
   Homocysteine + 5-Methyltetrahydrofolate ⇌ L-Methionine + Tetrahydrofolate  (cytosol)
   Genes: CCX89308.1

13. Succinyl-CoA:L-homoserine O-succinyltransferase, EC 2.3.1.46
   Succinyl-CoA + L-Homoserine → CoA + O-Succinyl-L-homoserine  (cytosol)
   Genes: CCX87410.1

14. O4-succinyl-L-homoserine:hydrogen sulfide S-(3-amino-3-carboxypropyl)transferase, EC 2.5.1.-, 2.5.1.48
   O-Succinyl-L-homoserine + H2S → Succinate + Homocysteine  (cytosol)
   Genes: CCX89458.1 or CCX86383.1 or CCX88776.1

15. S-Adenosyl-L-homocysteine hydrolase, EC 3.3.1.1
   H2O + S-Adenosyl-homocysteine → Homocysteine + Adenosine  (cytosol)